E. coli iAF1260 (cslavenc/allofbiologyateth): Methylglyoxal Metabolism
Organism: Escherichia coli str. K-12 substr. MG1655
8 reactions and 8 genes.

- Aminoacetone + H2O + O2 => Hydrogen peroxide + Methylglyoxal + Ammonium in the cytosol. Aminoacetone:oxygen oxidoreductase(deaminating)(flavin-containing) (EC 1.4.3.21, 1.4.3.4, 1.4.3.6), no gene assigned.
- H+ + Methylglyoxal + NADPH => Acetol + NADP+ in the cytosol. aldose reductase (methylglyoxal) (EC 1.1.1, 1.1.1.-), encoded by (gpr) or (dkgA) or (yeaE) or (dkgB).
- H2O + Methylglyoxal => H+ + D-Lactate in the cytosol. glyoxalase III (EC 4.2.1.130), no gene assigned.
- H+ + Methylglyoxal + NADH => D-Lactaldehyde + NAD+ in the cytosol. D-Lactaldehyde:NAD+ 1-oxidoreductase (EC 1.1.1.21), encoded by gldA.
- H+ + D-Lactaldehyde + NADH <=> (R)-Propane-1,2-diol + NAD+ in the cytosol. lacaldehyde reductase (R-propane-1,2-diol forming) (EC 1.1.1.77), no gene assigned.
- Reduced glutathione + Methylglyoxal => (R)-S-Lactoylglutathione in the cytosol. lactoylglutathione lyase (EC 4.4.1.5), encoded by gloA.
- H2O + (R)-S-Lactoylglutathione => Reduced glutathione + H+ + D-Lactate in the cytosol. hydroxyacylglutathione hydrolase (EC 3.1.2.6), encoded by gloB.
- Dihydroxyacetone phosphate => Methylglyoxal + Phosphate in the cytosol. methylglyoxal synthase (EC 4.2.3.3), encoded by mgsA.